AGORA2 Bacillus cereus VDM062: Glutathione metabolism
Organism: Bacillus cereus VDM062
8 reactions and 13 genes.

1. Alanyl Aminopeptidase (Cys-Gly) (AMPTASECG), EC 3.4.11.1, 3.4.11.2, 3.4.11.23, 3.4.13.-, 3.4.13.18
   L-cysteinylglycine + H2O → L-cysteine + Glycine  (cytosol)
   Genes: (IKS_RS02260 or IKS_RS00920 or IKS_RS20670 or WP_002193184.1) or IKS_RS04420 or (IKS_RS07970 or IKS_RS09725) or IKS_RS16320

2. Gamma-Glutamylcysteine Synthetase (GLUCYS), EC 6.3.2.2
   ATP + L-cysteine + L-glutamate → ADP + gamma-L-Glutamyl-L-cysteine + H+ + phosphate  (cytosol)

3. Glutathione Synthetase (GTHS), EC 6.3.2.3
   ATP + gamma-L-Glutamyl-L-cysteine + Glycine → ADP + Reduced glutathione + H+ + phosphate  (cytosol)

4. Glutathione: 15-HPETE oxidoreductase (GOR)
   15(S)-HPETE(1-) + 2 Reduced glutathione ⇌ Oxidized glutathione + H2O + (15S)-15-Hydroxy-5,8,11-cis-13-trans-eicosatetraenoate  (cytosol)
   Genes: WP_002135920.1

5. Glutathione Peroxidase (GTHP), EC 1.11.1.9
   2 Reduced glutathione + Hydrogen peroxide → Oxidized glutathione + 2 H2O  (cytosol)
   Genes: WP_002135920.1 or WP_002135920.1

6. 5-Oxoproline Amidohydrolase (ATP-Hydrolysing) (Ir) (OPAHir), EC 3.5.2.9
   5-oxoprolinate + ATP + 2 H2O → ADP + L-glutamate + H+ + phosphate  (cytosol)
   Genes: IKS_RS02215 or WP_002016350.1

7. Gamma-glutamyltransferase (GGTA), EC 2.3.2.2
   L-cysteinylglycine + L-glutamate → Reduced glutathione + H2O  (cytosol)

8. trypanothione:hydroperoxide oxidoreductase (TPTHOR)
   N1,N8-Bis(glutathionyl)spermidine + Hydroperoxide ⇌ H2O + ROH + Trypanothione disulfide  (cytosol)
   Genes: WP_002029647.1 or WP_000924420.1

Genes: IKS_RS02260, IKS_RS00920, IKS_RS20670, WP_002193184.1, IKS_RS04420, IKS_RS07970, IKS_RS09725, IKS_RS16320, WP_002135920.1, IKS_RS02215, WP_002016350.1, WP_002029647.1, WP_000924420.1